Exchange and demand reactions in Lacticaseibacillus paracasei
Subsystem of Lactobacillus paracasei strain B3 (Tjmoutinho/Lactobacillus), a genome-scale metabolic model of Lacticaseibacillus paracasei. It holds 99 reactions.

Boundary reactions, extracellular, both ways: H+; L-methionine R-oxide; Pb; Glycine; L-alanylglycine; ala-L-Thr-L; ala-L-glu-L; Salicin; Cd2+; GLUM; D-Fructose; Glycerol-3-phosphate; H2O; Cu2+; D-Mannitol; Cys-Gly; GLCN; NH3; Fe2+; Maltose; Glycerol; Gly-Met; Phosphate; L-Methionine; Choline sulfate; Zn2+; Choline; ala-L-asp-L; Sucrose; Melibiose; Dulcose; Taurine; 2-keto-3-deoxygluconate; Gly-Phe; D-Serine; L-Serine; Xylose; D-Methionine; N-Acetyl-D-glucosamine; Butyro-betaine; Gly-Cys; Ursin; LACT; XAN; Gly-Gln; Riboflavin; Amylotriose; Sorbitol; D-Alanine; Mg; D-Mannose; Thyminose; L-Lysine; BET; Gly-Tyr; fe3; Na+; Mn2+; Co2+; ARSENOBETAINE; L-Methionine S-oxide; Hg2+; Ala-Leu; gly-asp-L; D-Glucose; TRHL; D-Ribose; crotonobetaine; gly-pro-L; Maltohexaose; Gly-Leu; O2; gly-glu-L; Ala-Gln; Uracil; L-Glutamine; met-L-ala-L; gly-asn-L; K+; Ala-His; Thiamin; CELB; L-Inositol; CO2; L-Valine; Sulfate; Spermidine; ocdca; Menaquinone 7; PAN; Nicotinamide ribonucleotide; Cl-; L-Tryptophan; L-Isoleucine; Folate; Ca2+; L-Arginine; Heme.
Boundary reactions, cytosol, both ways: Biomass.